bin_006 (David-Lee86/min-com-choc): muropeptide degradation
Organism: an organism or community that the file does not name
4 reactions and 12 genes.

1. L-lysyl-D-alanine carboxypeptidase
   L-alanyl-γ-D-glutamyl-meso-2,6-diaminopimeloyl-D-alanine + H2O => L-alanyl-γ-D-glutamyl-meso-diaminopimelate + D-alanine  (cytosol)
   Genes: (bin_006_contig16_113163_113639_-) or (bin_006_contig16_60481_60681_-) or (bin_006_contig16_154558_155073_+) or (bin_006_contig16_155133_155498_+) or (bin_006_contig9_299432_299737_+) or (bin_006_contig16_112619_113155_-)

2. RXN0-961
   L-alanyl-γ-D-glutamyl-meso-diaminopimelate + H2O => L-alanyl-D-glutamate + meso-diaminopimelate  (cytosol)

3. L-alanyl-gamma-glutamate epimerase
   L-alanyl-D-glutamate => L-alanyl-L-glutamate  (cytosol)
   Genes: (bin_006_contig3_2090_2329_+) or (bin_006_contig63_8595_8951_+) or (bin_006_contig3_1367_1723_+) or (bin_006_contig63_9009_9170_+) or (bin_006_contig63_9318_9557_+) or (bin_006_contig3_1781_1942_+)

4. L-alanyl-gamma-L-glutamate peptidase
   L-alanyl-L-glutamate + H2O => L-alanine + L-glutamate  (cytosol)